One subsystem of Rectum.out.p_ctg.gfa.seq.fa.len.linear.fa.bin.1271 (ParkinsonLab/ChickenGIT_modeling), a genome-scale metabolic model of an organism or community that the file does not name: 45 reactions and 1 gene.

reaction | equation | compartment | EC | gene rule | PMID
2,5-dioxopentanoate:NADP+ 5-oxidoreductase | H2O + NADP + 2,5-Dioxopentanoate ⇌ 2 H+ + NADPH + 2-Oxoglutarate | cytosol | 1.2.1.3, 1.1.1.70 | sequence_1_1244311_1241732 | -
Ethanol:NAD+ oxidoreductase | NAD + Ethanol ⇌ H+ + Acetaldehyde + NADH | cytosol | 1.1.1.1 | sequence_1_1244311_1241732 | -
Acetaldehyde:NAD+ oxidoreductase | H2O + NAD + Acetaldehyde → 2 H+ + NADH + Acetate | cytosol | 1.2.1.3, 1.1.1.70 | sequence_1_1244311_1241732 | -
Acetate:CoA ligase (AMP-forming) | ATP + CoA + Acetate → PPi + H+ + AMP + Acetyl-CoA | cytosol | 6.2.1.1 | - | -
ATP:acetate adenylyltransferase | ATP + Acetate → PPi + Acetyl adenylate | cytosol | 6.2.1.1 | - | -
acetyl adenylate:CoA acetyltransferase | CoA + Acetyl adenylate → H+ + AMP + Acetyl-CoA | cytosol | 6.2.1.1 | - | -
aldehyde dehydrogenase, putative / antiquitin, putative | H2O + Acetaldehyde + NADP → 2 H+ + Acetate + NADPH | cytosol | 1.2.1.3, 1.1.1.70 | sequence_1_1244311_1241732 | -
3-aminopropanal:NAD+ oxidoreductase | 2 H+ + NADH + beta-Alanine ⇌ H2O + NAD + 3-Aminopropanal | cytosol | 1.2.1.3, 1.1.1.70 | sequence_1_1244311_1241732 | -
Glycerol:NAD+ oxidoreductase | NAD + Glycerol ⇌ H+ + NADH + D-Glyceraldehyde | cytosol | 1.1.1.1 | sequence_1_1244311_1241732 | -
D-Glyceraldehyde:NAD+ oxidoreductase | H2O + NAD + D-Glyceraldehyde → 2 H+ + NADH + Glycerate | cytosol | 1.2.1.3, 1.1.1.70 | sequence_1_1244311_1241732 | -
4-Aminobutyraldehyde:NAD+ oxidoreductase | H2O + NADP + 4-Aminobutanal → 2 H+ + NADPH + GABA | cytosol | 1.2.1.3, 1.1.1.70 | sequence_1_1244311_1241732 | -
Retinol:NAD+ oxidoreductase | NAD + Retinol ⇌ H+ + NADH + Retinal | cytosol | 1.1.1.1 | sequence_1_1244311_1241732 | -
Propane-1,3-diol:NAD+ 1-oxidoreductase | H+ + NADH + Propanal ⇌ NAD + Optal | cytosol | 1.1.1.1 | sequence_1_1244311_1241732 | -
4-aminobutanal:NAD+ 1-oxidoreductase | H2O + NAD + 4-Aminobutanal → 2 H+ + NADH + GABA | cytosol | 1.2.1.3, 1.1.1.70 | sequence_1_1244311_1241732 | -
Phenylethylalcohol:NAD+ oxidoreductase | NAD + 2-phenylethanol ⇌ H+ + NADH + alpha-Tolualdehyde | cytosol | 1.1.1.1 | sequence_1_1244311_1241732 | -
Indole-3-acetaldehyde:NAD+ oxidoreductase | H2O + NAD + Indoleacetaldehyde ⇌ 2 H+ + NADH + Indoleacetate | cytosol | 1.2.1.3, 1.1.1.70 | sequence_1_1244311_1241732 | -
2-Propyn-1-al:NAD+ oxidoreductase | H2O + NAD + 2-Propyn-1-al ⇌ 2 H+ + NADH + Propynoate | cytosol | 1.2.1.3, 1.1.1.70 | sequence_1_1244311_1241732 | -
D-Glucuronolactone:NAD+ oxidoreductase | 2 H2O + NAD + Glucurone → 3 H+ + NADH + D-Glucarate | cytosol | 1.2.1.3, 1.1.1.70 | sequence_1_1244311_1241732 | -
4-Trimethylammoniobutanal:NAD+ 1-oxidoreductase | H2O + NAD + 4-Trimethylammoniobutanal ⇌ 2 H+ + NADH + gamma-butyrobetaine | cytosol | 1.2.1.3, 1.1.1.70 | sequence_1_1244311_1241732 | -
3,4-Dihydroxyphenylacetaldehyde:NAD+ oxidoreductase | H2O + NAD + Protocatechuatealdehyde ⇌ 2 H+ + NADH + Homoprotocatechuate | cytosol | 1.2.1.3, 1.1.1.70 | sequence_1_1244311_1241732 | -
(S)-Methylmalonate semialdehyde:NAD+ oxidoreductase | H2O + NAD + 3-Oxo-2-methylpropanoate ⇌ 2 H+ + NADH + Methylmalonate | cytosol | 1.2.1.3, 1.1.1.70 | sequence_1_1244311_1241732 | -
Imidazole acetaldehyde:NAD+ oxidoreductase | H2O + NAD + Imidazole acetaldehyde ⇌ 2 H+ + NADH + 4-Imidazoleacetate | cytosol | 1.2.1.3, 1.1.1.70 | sequence_1_1244311_1241732 | -
4-Hydroxyphenylethanol:NAD+ oxidoreductase | NAD + Tyrosol ⇌ H+ + NADH + 4-Hydroxyphenylacetaldehyde | cytosol | 1.1.1.1 | sequence_1_1244311_1241732 | -
rxn03282 | NAD + 5beta-Cholestane-3alpha,7alpha,26-triol ⇌ H+ + NADH + 3alpha,7alpha-Dihydroxy-5beta-cholestan-26-al | cytosol | 1.1.1.1 | sequence_1_1244311_1241732 | -
3alpha,7alpha-Dihydroxy-5beta-cholestan-26-al:NAD+ oxidoreductase | H2O + NAD + 3alpha,7alpha-Dihydroxy-5beta-cholestan-26-al ⇌ 2 H+ + NADH + 3alpha,7alpha-Dihydroxy-5beta-cholestanate | cytosol | 1.2.1.3, 1.1.1.70 | sequence_1_1244311_1241732 | -
3,4-Dihydroxyphenylethyleneglycol:NAD+ oxidoreductase | NAD + 3,4-Dihydroxyphenylethyleneglycol ⇌ H+ + NADH + 3,4-Dihydroxymandelaldehyde | cytosol | 1.1.1.1 | sequence_1_1244311_1241732 | -
3,4-Dihydroxymandelaldehyde:NAD+ oxidoreductase | H2O + NAD + 3,4-Dihydroxymandelaldehyde ⇌ 2 H+ + NADH + Dihydroxymandelic acid | cytosol | 1.2.1.3, 1.1.1.70 | sequence_1_1244311_1241732 | -
3-Methoxy-4-hydroxyphenylglycolaldehyde:NAD+ oxidoreductase | H2O + NAD + 3-Methoxy-4-hydroxyphenylglycolaldehyde ⇌ 2 H+ + NADH + Vanillylmandelic acid | cytosol | 1.2.1.3, 1.1.1.70 | sequence_1_1244311_1241732 | -
5-Hydroxyindoleacetaldehyde:NAD+ oxidoreductase | H2O + NAD + 5-Hydroxyindoleacetaldehyde ⇌ 2 H+ + NADH + 5-Hydroxyindoleacetate | cytosol | 1.2.1.3, 1.1.1.70 | sequence_1_1244311_1241732 | -
N4-Acetylaminobutanal:NAD+ oxidoreductase | H2O + NAD + N4-Acetylaminobutanal ⇌ 2 H+ + NADH + 4-Acetamidobutanoate | cytosol | 1.2.1.3, 1.1.1.70 | sequence_1_1244311_1241732 | -
Chloroacetaldehyde:NAD+ oxidoreductase | H2O + NAD + 2-Chloroethanal ⇌ 2 H+ + NADH + Chloroacetic acid | cytosol | 1.2.1.3, 1.1.1.70 | sequence_1_1244311_1241732 | -
3-Methylbutanol:NAD(P) oxidoreductase | NAD + Isoamyl alcohol ⇌ H+ + NADH + 3-Methylbutanal | cytosol | 1.1.1.1 | sequence_1_1244311_1241732 | -
Aldehyde:NAD+ oxidoreductase | H2O + NAD + Perillaldehyde ⇌ 2 H+ + NADH + Perillic acid | cytosol | 1.2.1.3, 1.1.1.70 | sequence_1_1244311_1241732 | -
1-hydroxymethylnaphthalene:NAD+ oxidoreductase | NAD + 1-Naphthalenemethanol ⇌ H+ + NADH + 1-Naphthaldehyde | cytosol | 1.1.1.1 | sequence_1_1244311_1241732 | -
(2-naphthyl)methanol:NAD+ oxidoreductase | NAD + (2-Naphthyl)methanol ⇌ H+ + NADH + 2-Naphthaldehyde | cytosol | 1.1.1.1 | sequence_1_1244311_1241732 | -
Trichloroethanol:NAD+ oxidoreductase | H+ + NADH + Chloral hydrate → H2O + NAD + Trichloroethanol | cytosol | 1.1.1.1 | sequence_1_1244311_1241732 | -
1-octanal dehydrogenase (NAD+) | H2O + NAD + octanal ⇌ 2 H+ + NADH + octanoate | cytosol | 1.2.1.3, 1.1.1.70 | sequence_1_1244311_1241732 | -
fatty aldehyde dehydrogenase | H2O + NAD + 1-Octanal ⇌ 2 H+ + NADH + octanoate | cytosol | 1.2.1.3, 1.1.1.70 | sequence_1_1244311_1241732 | -
alcophosphamide:NAD+ oxidoreductase | H+ + NADH + Aldophosphamide ⇌ NAD + Alcophosphamide | cytosol | 1.1.1.1 | sequence_1_1244311_1241732 | -
2-phenyl-1,3-propanediol monocarbamate:NAD+ oxidoreductase | NAD + 2-Phenyl-1,3-propanediol monocarbamate ⇌ H+ + NADH + 3-Carbamoyl-2-phenylpropionaldehyde | cytosol | 1.1.1.1 | sequence_1_1244311_1241732 | -
4-hydroxy-5-phenyltetrahydro-1,3-oxazin-2-one:NAD+ oxidoreductase | NAD + 4-Hydroxy-5-phenyltetrahydro-1,3-oxazin-2-one ⇌ H+ + NADH + 5-Phenyl-1,3-oxazinane-2,4-dione | cytosol | 1.1.1.1 | sequence_1_1244311_1241732 | -
trans-3-Chloro-2-propene-1-ol:NAD+ oxidoreductase | NAD + trans-3-Chloro-2-propene-1-ol ⇌ H+ + NADH + 3-Chloroallyl aldehyde | cytosol | 1.1.1.1 | sequence_1_1244311_1241732 | -
cis-3-Chloro-2-propene-1-ol:NAD+ oxidoreductase | NAD + cis-3-Chloro-2-propene-1-ol ⇌ H+ + NADH + cis-3-Chloroallyl aldehyde | cytosol | 1.1.1.1 | sequence_1_1244311_1241732 | -
3-Butyn-1-al:NAD+ oxidoreductase | H2O + NAD + 3-Butyn-1-al ⇌ 2 H+ + NADH + 3-Butynoate | cytosol | 1.2.1.3, 1.1.1.70 | sequence_1_1244311_1241732 | -
ALDEHYDE DEHYDROGENASE | H2O + NAD + 2-Oxopropanal → 2 H+ + Pyruvate + NADH | cytosol | 1.2.1.3, 1.1.1.70 | sequence_1_1244311_1241732 | -

Subsystem: ethanol degradation II